Cardiolipin Biosynthesis CL(11:0/a-13:0/i-18:0/19:0) (SMP0186044)

Organism: Homo sapiens
Category: Metabolite Pathway / Metabolic

Summary:
Cardiolipin (CL) is an important component of the inner mitochondrial membrane where it constitutes about 20% of the total lipid composition. It is essential for the optimal function of numerous enzymes that are involved in mitochondrial energy metabolism (Wikipedia). Cardiolipin biosynthesis occurs mainly in the mitochondria, but there also exists an alternative synthesis route for CDP-diacylglycerol that takes place in the endoplasmic reticulum. This second route may supplement this pathway. All membrane-localized enzymes are coloured dark green in the image. First, dihydroxyacetone phosphate (or glycerone phosphate) from glycolysis is used by the cytosolic enzyme glycerol-3-phosphate dehydrogenase [NAD(+)] to synthesize sn-glycerol 3-phosphate. Second, the mitochondrial outer membrane enzyme glycerol-3-phosphate acyltransferase esterifies an acyl-group to the sn-1 position of sn-glycerol 3-phosphate to form 1-acyl-sn-glycerol 3-phosphate (lysophosphatidic acid or LPA). Third, the enzyme 1-acyl-sn-glycerol-3-phosphate acyltransferase converts LPA into phosphatidic acid (PA or 1,2-diacyl-sn-glycerol 3-phosphate) by esterifying an acyl-group to the sn-2 position of the glycerol backbone. PA is then transferred to the inner mitochondrial membrane to continue cardiolipin synthesis. Fourth, magnesium-dependent phosphatidate cytidylyltransferase catalyzes the conversion of PA into CDP-diacylglycerol. Fifth, CDP-diacylglycerol--glycerol-3-phosphate 3-phosphatidyltransferase synthesizes phosphatidylglycerophosphate (PGP). Sixth, phosphatidylglycerophosphatase and protein-tyrosine phosphatase dephosphorylates PGP to form phosphatidylglycerol (PG). Last, cardiolipin synthase catalyzes the synthesis of cardiolipin by transferring a phosphatidyl group from a second CDP-diacylglycerol to PG. It requires a divalent metal cation cofactor.

References:
PMID 16678169, PMID 21173190, PMID 22409430, PMID 18238778, PMID 16460752, PMID 24549054, PMID 7772607, PMID 14702039, PMID 17974005